# Cardiolipin Biosynthesis CL(a-13:0/a-17:0/i-14:0/a-21:0) (SMP0044435, PW045339)

Organism: Homo sapiens
Category: Disease

## Steps
1. NADH + Dihydroxyacetone phosphate + Hydrogen Ion => NAD + Glycerol 3-phosphate; catalysed by Glycerol-3-phosphate dehydrogenase [NAD(+)], cytoplasmic (GPD1)
2. Anteisotridecanoyl-CoA + Glycerol 3-phosphate => Coenzyme A + LPA(a-13:0/0:0); catalysed by Glycerol-3-phosphate acyltransferase 1, mitochondrial (GPAM)
3. Anteisoheptadecanoyl-CoA + LPA(a-13:0/0:0) => Coenzyme A + PA(a-13:0/a-17:0); catalysed by 1-acyl-sn-glycerol-3-phosphate acyltransferase epsilon (AGPAT5)
4. Cytidine triphosphate + PA(a-13:0/a-17:0) => CDP-DG(a-13:0/a-17:0) + Pyrophosphate; catalysed by Phosphatidate cytidylyltransferase 2 (CDS2); EC 2.7.7.41
5. CDP-DG(a-13:0/a-17:0) + Glycerol 3-phosphate => Cytidine monophosphate + PGP(a-13:0/a-17:0); catalysed by CDP-diacylglycerol--glycerol-3-phosphate 3-phosphatidyltransferase, mitochondrial (PGS1); EC 2.7.8.5
6. Water + PGP(a-13:0/a-17:0) => PG(a-13:0/a-17:0) + Phosphate; catalysed by Phosphatidylglycerophosphatase and protein-tyrosine phosphatase 1 (PTPMT1)
7. PG(a-13:0/a-17:0) + CDP-DG(i-14:0/a-21:0) => Cytidine monophosphate + CL(a-13:0/a-17:0/i-14:0/a-21:0); catalysed by Cardiolipin synthase (CRLS1)

## Linked pathways
Glycolysis via Dihydroxyacetone phosphate

## Proteins
Phosphatidate cytidylyltransferase 2 (CDS2, O95674); Cardiolipin synthase (CRLS1, Q9UJA2); CDP-diacylglycerol--glycerol-3-phosphate 3-phosphatidyltransferase, mitochondrial (PGS1, Q32NB8); Glycerol-3-phosphate acyltransferase 1, mitochondrial (GPAM, Q9HCL2); Glycerol-3-phosphate dehydrogenase [NAD(+)], cytoplasmic (GPD1, P21695); Phosphatidylglycerophosphatase and protein-tyrosine phosphatase 1 (PTPMT1, Q8WUK0); 1-acyl-sn-glycerol-3-phosphate acyltransferase epsilon (AGPAT5, Q9NUQ2)

## Metabolites
Anteisoheptadecanoyl-CoA; Anteisotridecanoyl-CoA; CDP-DG(a-13:0/a-17:0); CDP-DG(i-14:0/a-21:0); CL(a-13:0/a-17:0/i-14:0/a-21:0); Coenzyme A; Cytidine monophosphate; Cytidine triphosphate; Dihydroxyacetone phosphate; Glycerol 3-phosphate; Hydrogen Ion; LPA(a-13:0/0:0); NAD; NADH; PA(a-13:0/a-17:0); PG(a-13:0/a-17:0); PGP(a-13:0/a-17:0); Phosphate; Pyrophosphate; Water

## Description
Cardiolipin (CL) is an important component of the inner mitochondrial membrane where it constitutes about 20% of the total lipid composition. It is essential for the optimal function of numerous enzymes that are involved in mitochondrial energy metabolism. (Wikipedia) Cardiolipin biosynthesis occurs mainly in the mitochondria, but there also exists an alternative synthesis route for CDP-diacylglycerol that takes place in the endoplasmic reticulum. This second route may supplement this pathway. All membrane-localized enzymes are coloured dark green in the image. First, dihydroxyacetone phosphate (or glycerone phosphate) from glycolysis is used by the cytosolic enzyme glycerol-3-phosphate dehydrogenase [NAD(+)] to synthesize sn-glycerol 3-phosphate. Second, the mitochondrial outer membrane enzyme glycerol-3-phosphate acyltransferase esterifies an acyl-group to the sn-1 position of sn-glycerol 3-phosphate to form 1-acyl-sn-glycerol 3-phosphate (lysophosphatidic acid or LPA). Third, the enzyme 1-acyl-sn-glycerol-3-phosphate acyltransferase converts LPA into phosphatidic acid (PA or 1,2-diacyl-sn-glycerol 3-phosphate) by esterifying an acyl-group to the sn-2 position of the glycerol backbone. PA is then transferred to the inner mitochondrial membrane to continue cardiolipin synthesis. Fourth, magnesium-dependent phosphatidate cytidylyltransferase catalyzes the conversion of PA into CDP-diacylglycerol. Fifth, CDP-diacylglycerol--glycerol-3-phosphate 3-phosphatidyltransferase synthesizes phosphatidylglycerophosphate (PGP). Sixth, phosphatidylglycerophosphatase and protein-tyrosine phosphatase dephosphorylates PGP to form phosphatidylglycerol (PG). Last, cardiolipin synthase catalyzes the synthesis of cardiolipin by transferring a phosphatidyl group from a second CDP-diacylglycerol to PG. It requires a divalent metal cation cofactor. Newly synthesized cardiolipins undergo remodeling, a process carried out by the enzyme tafazzin. A mutated tafazzin gene disrupts this post-synthetic remodeling and causes Barth syndrome (BTHS), an X-linked human disease (PMID: 16973164). BTHS patients seem to lack acyl specificity and consequently, many potential cardiolipin species can exist (PMID: 16226238).

## References
PMID 16678169, PMID 21173190, PMID 22409430, PMID 18238778, PMID 16460752, PMID 24549054, PMID 7772607, PMID 14702039, PMID 17974005